One subsystem of AGORA2 Bacteroides fragilis CL05T12C13, a genome-scale metabolic model of Bacteroides fragilis CL05T12C13, version 2.01: 18 reactions and 24 genes.

- D-Erythrose 4-phosphate + H2O + Phosphoenolpyruvate => 2-Dehydro-3-deoxy-D-arabino-heptonate 7-phosphate + phosphate in the cytosol. 3-deoxy-D-arabino-heptulosonate 7-phosphate synthetase (EC 4.1.2.15), encoded by HMPREF1080_RS01765 and HMPREF1080_RS03415 and unknown gene.
- 2-Dehydro-3-deoxy-D-arabino-heptonate 7-phosphate => 3-Dehydroquinate + phosphate in the cytosol. 3-dehydroquinate synthase (EC 4.2.3.4), encoded by HMPREF1080_RS17940 or WP_005801425.1.
- 3-Dehydroquinate => 3-Dehydroshikimate + H2O in the cytosol. 3-dehydroquinate dehydratase, irreversible (EC 4.2.1.10), encoded by HMPREF1080_RS03725 or WP_005791941.1.
- 3-Dehydroshikimate + H+ + NADPH <=> NADP+ + Shikimate in the cytosol. shikimate dehydrogenase (EC 1.1.1.25), encoded by HMPREF1080_RS17155 or WP_005785149.1 or WP_032528261.1.
- ATP + Shikimate => ADP + H+ + Shikimate 5-phosphate in the cytosol. shikimate kinase (EC 2.7.1.71), encoded by 997881.3.251_1.peg.
- Phosphoenolpyruvate + Shikimate 5-phosphate <=> 5-O-(1-Carboxyvinyl)-3-phosphoshikimate + phosphate in the cytosol. 3-phosphoshikimate 1-carboxyvinyltransferase (EC 2.5.1.19), encoded by 997881.3.704.peg.
- 5-O-(1-Carboxyvinyl)-3-phosphoshikimate => chorismate + phosphate in the cytosol. chorismate synthase (EC 4.2.3.5), encoded by 997881.3.4075_9.peg.
- chorismate => Prephenate in the cytosol. chorismate mutase (EC 5.4.99.5), encoded by 997881.3.3921_10.peg.
- L-Arogenate + Oxaloacetate <=> L-aspartate + Prephenate in the cytosol. L-arogenate:2-oxoglutarate aminotransferase (EC 2.6.1.57), encoded by 997881.3.1535_21.peg or 997881.3.2283_21.peg or 997881.3.2574_20.peg or 997881.3.3784_21.peg or 997881.3.3922_21_16.peg or 997881.3.3922_21_16.peg or 997881.3.571_21.peg.
- H+ + Prephenate => CO2 + H2O + keto-phenylpyruvate in the cytosol. prephenate dehydratase (EC 4.2.1.51), encoded by 997881.3.3923_13.peg.
- CoA + Oxidized ferredoxin + H+ + keto-phenylpyruvate <=> CO2 + Reduced ferredoxin + phenylacetyl-CoA(4-) in the cytosol. indolepyruvate ferredoxin oxidoreductase (phenylpyvurate) (EC 1.2.7.8), no gene assigned.
- ATP + CoA + phenylacetate <=> AMP + phenylacetyl-CoA(4-) + Diphosphate in the cytosol. phenylacetate-CoA ligase (EC 6.2.1.30), no gene assigned.
- 2-Oxoglutarate + L-phenylalanine <=> L-glutamate + keto-phenylpyruvate in the cytosol. Phenylalanine Transaminase (EC 2.6.1.1, 2.6.1.42, 2.6.1.5, 2.6.1.57, 2.6.1.58, 2.6.1.9), encoded by 997881.3.1535_21.peg or 997881.3.2283_21.peg or 997881.3.2574_20.peg or 997881.3.3784_21.peg or 997881.3.3922_21_16.peg or 997881.3.3922_21_16.peg or 997881.3.571_21.peg.
- H+ + keto-phenylpyruvate => CO2 + phenylacetaldehyde in the cytosol. Phenylpyruvate decarboxylase, encoded by WP_032496705.1.
- H2O + 2-Hydroxy-6-oxonona-2,4-diene-1,9-dioate => H+ + 2-Oxopent-4-enoate + Succinate in the cytosol. 2-hydroxy-6-ketonona-2,4-dienedioic acid hydrolase (EC 3.7.1.-), encoded by HMPREF1080_RS06730.
- H2O + 2-hydroxy-6-ketononatrienedioate => Fumarate + H+ + 2-Oxopent-4-enoate in the cytosol. 2-hydroxy-6-ketononotrienedioate hydrolase (EC 3.7.1.14), encoded by HMPREF1080_RS06730.
- trans-4-coumarate + H+ <=> 4-Vinylphenol + CO2 in the cytosol. phenylacrylic acid decarboxylase, encoded by WP_032496705.1.
- L-phenylalanine <=> trans-Cinnamate + Ammonium in the cytosol. L-Phenylalanine ammonia-lyase, encoded by HMPREF1080_RS05060 or WP_005804146.1.

Subsystem: Phenylalanine metabolism